One subsystem of AGORA2 Streptococcus pneumoniae SPN033038, a genome-scale metabolic model of Streptococcus pneumoniae SPN033038, version 2.01: 18 reactions and 2 genes.

- L-alanyl-L-aspartate + H2O ⇌ L-alanine + L-aspartate in the cytosol. Hydrolysis of L-alanyl-L-aspartate (EC 3.4.11.23), encoded by SPN033038_RS00310 or SPN033038_RS07260.
- L-alanyl-L-glutamine + H2O ⇌ L-alanine + L-glutamine in the cytosol. Hydrolysis of L-alanyl-L-glutamine (EC 3.4.11.23), encoded by SPN033038_RS00310 or SPN033038_RS07260.
- L-alanyl-L-glutamate + H2O ⇌ L-alanine + L-glutamate in the cytosol. Hydrolysis of L-alanyl-L-glutamate (EC 3.4.11.23), encoded by SPN033038_RS00310 or SPN033038_RS07260.
- L-alanylglycine + H2O ⇌ L-alanine + Glycine in the cytosol. Hydrolysis of L-alanylglycine (EC 3.4.11.23), encoded by SPN033038_RS00310 or SPN033038_RS07260.
- L-alanyl-L-histidine + H2O ⇌ L-alanine + L-histidine in the cytosol. Hydrolysis of L-alanyl-L-histidine (EC 3.4.11.23), encoded by SPN033038_RS00310 or SPN033038_RS07260.
- L-alanyl-L-leucine + H2O ⇌ L-alanine + L-leucine in the cytosol. Hydrolysis of L-alanyl-L-leucine (EC 3.4.11.23), encoded by SPN033038_RS00310 or SPN033038_RS07260.
- L-alanyl-L-threonine + H2O ⇌ L-alanine + L-threonine in the cytosol. Hydrolysis of L-alanyl-L-threonine (EC 3.4.11.23), encoded by SPN033038_RS00310 or SPN033038_RS07260.
- H2O + L-methionyl-L-alanine ⇌ L-alanine + L-methionine in the cytosol. Hydrolysis of L-methionyl-L-alanine (EC 3.4.11.23), encoded by SPN033038_RS00310 or SPN033038_RS07260.
- Glycyl-L-methionine + H2O ⇌ Glycine + L-methionine in the cytosol. Hydrolysis of Glycyl-L-methionine (EC 3.4.11.23), encoded by SPN033038_RS00310 or SPN033038_RS07260.
- Glycyl-L-asparagine + H2O ⇌ L-asparagine + Glycine in the cytosol. Hydrolysis of Glycyl-L-asparagine (EC 3.4.11.23), encoded by SPN033038_RS00310 or SPN033038_RS07260.
- Glycyl-L-aspartate + H2O ⇌ L-aspartate + Glycine in the cytosol. Hydrolysis of Glycyl-L-aspartate (EC 3.4.11.23), encoded by SPN033038_RS00310 or SPN033038_RS07260.
- Glycyl-L-glutamine + H2O ⇌ L-glutamine + Glycine in the cytosol. Hydrolysis of Glycyl-L-glutamine (EC 3.4.11.23), encoded by SPN033038_RS00310 or SPN033038_RS07260.
- Glycyl-L-glutamate + H2O ⇌ L-glutamate + Glycine in the cytosol. Hydrolysis of Glycyl-L-glutamate (EC 3.4.11.23), encoded by SPN033038_RS00310 or SPN033038_RS07260.
- Glycylleucine + H2O ⇌ Glycine + L-leucine in the cytosol. Hydrolysis of Glycylleucine (EC 3.4.11.2), encoded by SPN033038_RS00310 or SPN033038_RS07260.
- Glycylphenylalanine + H2O ⇌ Glycine + L-phenylalanine in the cytosol. Hydrolysis of Glycylphenylalanine (EC 3.4.11.2), encoded by SPN033038_RS00310 or SPN033038_RS07260.
- Glycylproline + H2O ⇌ Glycine + L-proline in the cytosol. Hydrolysis of Prolylglycine (EC 3.4.13.18), encoded by SPN033038_RS00310 or SPN033038_RS07260.
- Glycyl-L-tyrosine + H2O ⇌ Glycine + L-tyrosine in the cytosol. Hydrolysis of Glycyl-L-tyrosine (EC 3.4.11.23), encoded by SPN033038_RS00310 or SPN033038_RS07260.
- Gly-Cys + H2O → L-cysteine + Glycine in the cytosol. Gly-Cys aminopeptidase, encoded by SPN033038_RS00310 or SPN033038_RS07260.

Subsystem: Peptide metabolism